One subsystem of Model Exported from COBRA Toolbox (emilpaulitz/PCM), a genome-scale metabolic model of Arabidopsis thaliana: 18 reactions and 14 genes.

1. phytyl-diphosphate:homogentisate phytyltransferase (decarboxylating), EC 2.5.1.115
   [PR010401] Phytyl_diphosphate + Homogentisate → CO2, carbon dioxide + Diphosphate, Pyrophosphate + 2-Methyl-6-phytylquinol  (chloroplast)
   Genes: HPT1 [At2g18950]
   Note: Imported from aragem model, gpr from Uniprot

2. S-adenosyl-L-methionine:2-methyl-6-phytyl-1,4-benzoquinol C3-methyltransferase, EC 2.1.1.295
   S-Adenosylmethionine + 2-Methyl-6-phytylquinol ⇌ Adenosylhomocysteine + H+, proton + 2,3-Dimethyl-5-phytylquinol  (chloroplast)
   Genes: APG1 [At3g63410]

3. S-adenosyl-L-methionine:2-phytyl-1,4-naphthoquinol C-methyltransferase, EC 2.1.1.329
   S-Adenosylmethionine + Demethylphylloquinol ⇌ Adenosylhomocysteine + H+, proton + Phylloquinol  (chloroplast)
   Genes: MENG [At1g23360]

4. chorismate hydroxymutase, EC 5.4.4.2
   2 H+, proton + Chorismate ⇌ Isochorismate  (chloroplast)
   Genes: ICS2 [At1g18870] or EDS16 [At1g74710]

5. 2-succinyl-5-enolpyruvyl-6-hydroxy-3-cyclohexene-1-carboxylate synthase, EC 2.2.1.9
   alpha-Ketoglutarate, 2-Oxoglutarate + 2 H+, proton + Isochorismate → CO2, carbon dioxide + 2-Succinyl-5-enolpyruvyl-6-hydroxy-3-cyclohexene-1-carboxylate  (chloroplast)
   Genes: At1g68890/At1g68900
   Note: Imported from aragem model, gpr from Uniprot

6. 2-succinyl-6-hydroxy-2,4-cyclohexadiene-1-carboxylate synthase, EC 4.2.99.20
   2-Succinyl-5-enolpyruvyl-6-hydroxy-3-cyclohexene-1-carboxylate → Pyruvate + H+, proton + (1R,6R)-6-Hydroxy-2-succinylcyclohexa-2,4-diene-1-carboxylate  (chloroplast)
   Genes: At1g68890/At1g68900
   Note: Imported from aragem model, gpr from Uniprot

7. O-succinylbenzoate:CoA ligase (AMP-forming), EC 6.2.1.26
   Adenosine 5-triphosphate + Coenzyme A + 3 H+, proton + 2-Succinylbenzoate → Diphosphate, Pyrophosphate + Adenosine 5-monophosphate + 2-Succinylbenzoyl-CoA  (chloroplast)
   Genes: AAE14 [At1g30520]
   Note: Imported from aragem model, gpr from Uniprot

8. 4-(2-carboxyphenyl)-4-oxobutanoyl-CoA dehydratase (cyclizing), EC 4.1.3.36
   2-Succinylbenzoyl-CoA → H2O, water + 1,4-Dihydroxy-2-naphthoyl-CoA  (chloroplast)
   Genes: GRMZM2G060156_T01.CDS or GRMZM2G060156_T02.CDS
   Note: Evidence and GPR from Uniprot or BRENDA

9. NADPH:demethylphylloquinone oxidoreductase, EC 1.6.5.12
   Nicotinamide adenine dinucleotide phosphate - reduced + H+, proton + 2-Phytyl-1,4-naphthoquinone ⇌ Nicotinamide adenine dinucleotide phosphate + Demethylphylloquinol  (chloroplast)
   Genes: NDC1 [At5g08740]

10. S-adenosyl-L-methionine:6-geranylgeranyl-2-methylbenzene-1,4-diol C3-methyltransferase, EC 2.1.1.295
   S-Adenosylmethionine + 6-Geranylgeranyl-2-methylbenzene-1,4-diol ⇌ Adenosylhomocysteine + H+, proton + 6-Geranylgeranyl-2,3-dimethylbenzene-1,4-diol  (chloroplast)
   Genes: APG1 [At3g63410]

11. NADH:phylloquinone oxidoreductase, EC 1.6.5.2
   Nicotinamide adenine dinucleotide - reduced + H+, proton + Phylloquinone → Nicotinamide adenine dinucleotide + Phylloquinol  (chloroplast)
   Note: Evidence and GPR from Uniprot or BRENDA

12. (1R,6R)-6-hydroxy-2-succinylcyclohexa-2,4-diene-1-carboxylate hydrolyase (2-succinylbenzoate-forming), EC 4.2.1.113
   (1R,6R)-6-Hydroxy-2-succinylcyclohexa-2,4-diene-1-carboxylate → H2O, water + 2-Succinylbenzoate  (chloroplast)
   Genes: At1g68890/At1g68900
   Note: Imported from aragem model, gpr from Uniprot

13. gamma-tocopherol lyase (decyclizing), EC 5.5.1.24
   2,3-Dimethyl-5-phytylquinol ⇌ gamma-Tocopherol  (chloroplast)
   Genes: VTE1 [At4g32770]

14. S-adenosyl-L-methionine:gamma-tocopherol 5-O-methyltransferase, EC 2.1.1.95
   S-Adenosylmethionine + gamma-Tocopherol → Adenosylhomocysteine + H+, proton + alpha-Tocopherol  (chloroplast)
   Genes: G-TMT [At1g64970]
   Note: Imported from aragem model, gpr from Uniprot

15. delta-tocopherol lyase (decyclizing), EC 5.5.1.24
   2-Methyl-6-phytylquinol ⇌ delta-Tocopherol  (chloroplast)
   Genes: VTE1 [At4g32770]

16. S-adenosyl-L-methionine:delta-tocopherol 5-O-methyltransferase, EC 2.1.1.95
   S-Adenosylmethionine + delta-Tocopherol → Adenosylhomocysteine + H+, proton + beta-Tocopherol  (chloroplast)
   Genes: G-TMT [At1g64970]
   Note: Imported from aragem model, gpr from Uniprot

17. geranylgeranyl-diphosphate:homogentisate geranylgeranyltransferase, EC 2.5.1.116
   Geranylgeranyl_diphosphate + Homogentisate → CO2, carbon dioxide + Diphosphate, Pyrophosphate + 6-Geranylgeranyl-2-methylbenzene-1,4-diol  (chloroplast)
   Genes: Os06g0646900
   Note: Imported from aragem model, gpr from Uniprot

18. phytyl-diphosphate:2-carboxy-1,4-naphthoquinone phytyltransferase, EC 2.5.1.130
   [PR010401] Phytyl_diphosphate + 2-Carboxy-1,4-naphthoquinone → CO2, carbon dioxide + Diphosphate, Pyrophosphate + 2-Phytyl-1,4-naphthoquinone  (chloroplast)
   Genes: ABC4 [At1g60600]
   Note: Evidence and GPR from Uniprot or BRENDA

Genes: G-TMT, HPT1, APG1, VTE1, MENG, ICS2, EDS16, At1g68890/At1g68900, AAE14, Os06g0646900, NDC1, ABC4, GRMZM2G060156_T01.CDS, GRMZM2G060156_T02.CDS

Subsystem: Ubiquinone and other terpenoid-quinone biosynthesis